One subsystem of dec_sp_cf (Porthmeus/MeMoMe), a genome-scale metabolic model of an organism or community that the file does not name: 4 reactions.

reaction | equation | compartment | EC | gene rule | PMID
ATP:glycerol 3-phosphotransferase | Glycerol + ATP <=> ADP + Glycerol-3-phosphate + H+ | cytosol | 2.7.1.30 | - | -
sn-Glycerol-3-phosphate:NAD+ 2-oxidoreductase | Glycerol-3-phosphate + NAD <=> H+ + NADH + Glycerone-phosphate | cytosol | 1.1.1.8, 1.1.1.94 | - | -
sn-Glycerol-3-phosphate:NADP+ 2-oxidoreductase | Glycerol-3-phosphate + NADP <=> NADPH + H+ + Glycerone-phosphate | cytosol | 1.1.1.94 | - | - Closed in the default model.
Glycerol:NAD+ oxidoreductase | Glycerol + NAD <=> H+ + NADH + D-Glyceraldehyde | cytosol | 1.1.1.-, 1.1.1.1, 1.1.1.21 | - | -

Subsystem: (02.8.1) Glycerol Metabolism